AGORA2 Lactococcus garvieae ATCC 49156: Vitamin B12 metabolism
Organism: Lactococcus garvieae ATCC 49156
5 reactions.
Reactions are grouped by the subsystem they have in other AGORA2 strains.

- ATP + Cobinamide + H+ ⇌ Adenosyl cobinamide + triphosphate(5-) in the cytoplasm. Cobinamide adenyltransferase (EC 2.5.1.17), no gene assigned.
- Adenosyl cobinamide + ATP → Adenosyl cobinamide phosphate + ADP + H+ in the cytoplasm. Adenosyl cobinamide kinase (EC 2.7.1.156), no gene assigned.
- Adenosyl cobinamide phosphate + GTP + H+ → Adenosine-GDP-cobinamide + Diphosphate in the cytoplasm. Adenosyl cobinamide phosphate guanyltransferase (EC 2.7.1.156), no gene assigned.
- Adenosine-GDP-cobinamide + N1-(alpha-D-ribosyl)-5,6-dimethylbenzimidazole → Adenosylcobalamin + GMP + H+ in the cytoplasm. Adenosylcobalamin 5-phosphate synthase (EC 3.1.3.73), no gene assigned.
- N1-(5-Phospho-alpha-D-ribosyl)-5,6-dimethylbenzimidazole + H2O → phosphate + N1-(alpha-D-ribosyl)-5,6-dimethylbenzimidazole in the cytoplasm. alpha-ribazole 5-phosphate phosphatase (EC 3.1.3.-), no gene assigned.